Mus musculus (SchroederLabWSU/ecMMU1868-TPS): Drug metabolism (part 3 of 8)
Organism: Mus musculus
1421 reactions and 65 genes.

- atorvastatin-acid + H+ + NADPH + Oxygen => 4-hydroxy-atorvastatin-acid / para-hydroxy-atorvastatin acid + H2O + NADP+ in the endoplasmic_reticulum. Oxidation of atorvastatin acid to 4-hydroxy-atorvastatin-acid in hepatocytes, encoded by Cyp3a41b.
- atorvastatin-acid + H+ + NADPH + Oxygen => 4-hydroxy-atorvastatin-acid / para-hydroxy-atorvastatin acid + H2O + NADP+ in the endoplasmic_reticulum. Oxidation of atorvastatin acid to 4-hydroxy-atorvastatin-acid in hepatocytes, encoded by Cyp3a41a.
- atorvastatin-acid [endoplasmic_reticulum] => atorvastatin-acid [cytoplasm]. ATVACIDitr (reversible), no gene assigned.
- atorvastatin-acid [cytoplasm] => atorvastatin-acid [extracellular]. Passive diffusion of atorvastatin into enterocytes (reversible), no gene assigned.
- ATP [cytoplasm] + atorvastatin-acid [cytoplasm] + H2O [cytoplasm] => ADP [cytoplasm] + atorvastatin-acid [extracellular] + H+ [cytoplasm] + Orthophosphate [cytoplasm]. Efflux of atorvastatin acid by P-gp from the enterocytes into lumen, encoded by Abcb1b.
- ATP + atorvastatin-acid => AMP + atorvastatin-lactone + Diphosphate in the cytoplasm. Lactonization of atorvastatin in hepatocytes, no gene assigned.
- atorvastatin-lactone + H2O => atorvastatin-acid + H+ in the cytoplasm. Conversion of lactone to acid form of atorvastatin in hepatocytes, encoded by Pon3.
- atorvastatin-lactone [cytoplasm] + Bicarbonate [extracellular] => atorvastatin-lactone [extracellular] + Bicarbonate [cytoplasm]. Uptake of atorvastatin-lactone into hepatocytes (reversible), encoded by Slco2b1.
- atorvastatin-lactone [extracellular] + Bicarbonate [cytoplasm] => atorvastatin-lactone [cytoplasm] + Bicarbonate [extracellular]. Uptake of atorvastatin-lactone into hepatocytes, encoded by Slco2b1.
- atorvastatin-lactone [cytoplasm] => atorvastatin-lactone [endoplasmic_reticulum]. ATVLACitr, no gene assigned.
- atorvastatin-lactone + H+ + NADPH + Oxygen => 2-hydroxy-atorvastatin-lactone / ortho-hydroxy-atorvastatin lactone + H2O + NADP+ in the endoplasmic_reticulum. Oxidation of atorvastatin lactone to 2-hydroxy-atorvastatin-lactone in hepatocytes, encoded by Cyp3a25.
- 2-hydroxy-atorvastatin-lactone / ortho-hydroxy-atorvastatin lactone + Uridine-5'-Diphosphate-Glucuronate => 2-hydroxy-atorvastatin-lactone-glucuronide + H+ + Uridine Diphosphate in the endoplasmic_reticulum. Glucuronidation of 2-hydroxy-atorvastatin-lactone in hepatocytes, encoded by Ugt1a2.
- 2-hydroxy-atorvastatin-lactone-glucuronide [endoplasmic_reticulum] => 2-hydroxy-atorvastatin-lactone-glucuronide [cytoplasm]. 2HATVLACGLUCitr, no gene assigned.
- 2-hydroxy-atorvastatin-lactone-glucuronide [cytoplasm] => 2-hydroxy-atorvastatin-lactone-glucuronide [endoplasmic_reticulum]. 2HATVLACGLUCitr (reversible), no gene assigned.
- 2-hydroxy-atorvastatin-lactone-glucuronide [cytoplasm] + ATP [cytoplasm] + H2O [cytoplasm] => 2-hydroxy-atorvastatin-lactone-glucuronide [extracellular] + ADP [cytoplasm] + H+ [cytoplasm] + Orthophosphate [cytoplasm]. Efflux of 2-hydroxy-atorvastatin-lactone-glucuronide into bile, encoded by Abcc2.
- 2-hydroxy-atorvastatin-lactone-glucuronide [cytoplasm] + ATP [cytoplasm] + H2O [cytoplasm] => 2-hydroxy-atorvastatin-lactone-glucuronide [extracellular] + ADP [cytoplasm] + H+ [cytoplasm] + Orthophosphate [cytoplasm]. Efflux of 2-hydroxy-atorvastatin-lactone-glucuronide into bile, encoded by Abcb1b.
- 2-hydroxy-atorvastatin-lactone / ortho-hydroxy-atorvastatin lactone + Uridine-5'-Diphosphate-Glucuronate => 2-hydroxy-atorvastatin-lactone-glucuronide + H+ + Uridine Diphosphate in the endoplasmic_reticulum. Glucuronidation of 2-hydroxy-atorvastatin-lactone in hepatocytes, encoded by Ugt1a5.
- atorvastatin-lactone + H+ + NADPH + Oxygen => 2-hydroxy-atorvastatin-lactone / ortho-hydroxy-atorvastatin lactone + H2O + NADP+ in the endoplasmic_reticulum. Oxidation of atorvastatin lactone to 2-hydroxy-atorvastatin-lactone in hepatocytes, encoded by Cyp3a13.
- atorvastatin-lactone + H+ + NADPH + Oxygen => 2-hydroxy-atorvastatin-lactone / ortho-hydroxy-atorvastatin lactone + H2O + NADP+ in the endoplasmic_reticulum. Oxidation of atorvastatin lactone to 2-hydroxy-atorvastatin-lactone in hepatocytes, encoded by Cyp3a16.
- atorvastatin-lactone + H+ + NADPH + Oxygen => 2-hydroxy-atorvastatin-lactone / ortho-hydroxy-atorvastatin lactone + H2O + NADP+ in the endoplasmic_reticulum. Oxidation of atorvastatin lactone to 2-hydroxy-atorvastatin-lactone in hepatocytes, encoded by Cyp3a44.
- atorvastatin-lactone + H+ + NADPH + Oxygen => 2-hydroxy-atorvastatin-lactone / ortho-hydroxy-atorvastatin lactone + H2O + NADP+ in the endoplasmic_reticulum. Oxidation of atorvastatin lactone to 2-hydroxy-atorvastatin-lactone in hepatocytes, encoded by Cyp3a11.
- atorvastatin-lactone + H+ + NADPH + Oxygen => 2-hydroxy-atorvastatin-lactone / ortho-hydroxy-atorvastatin lactone + H2O + NADP+ in the endoplasmic_reticulum. Oxidation of atorvastatin lactone to 2-hydroxy-atorvastatin-lactone in hepatocytes, encoded by Cyp3a59.
- atorvastatin-lactone + H+ + NADPH + Oxygen => 2-hydroxy-atorvastatin-lactone / ortho-hydroxy-atorvastatin lactone + H2O + NADP+ in the endoplasmic_reticulum. Oxidation of atorvastatin lactone to 2-hydroxy-atorvastatin-lactone in hepatocytes, encoded by Cyp3a57.
- atorvastatin-lactone + H+ + NADPH + Oxygen => 2-hydroxy-atorvastatin-lactone / ortho-hydroxy-atorvastatin lactone + H2O + NADP+ in the endoplasmic_reticulum. Oxidation of atorvastatin lactone to 2-hydroxy-atorvastatin-lactone in hepatocytes, encoded by Cyp3a41b.
- atorvastatin-lactone + H+ + NADPH + Oxygen => 2-hydroxy-atorvastatin-lactone / ortho-hydroxy-atorvastatin lactone + H2O + NADP+ in the endoplasmic_reticulum. Oxidation of atorvastatin lactone to 2-hydroxy-atorvastatin-lactone in hepatocytes, encoded by Cyp3a41a.
- atorvastatin-lactone + H+ + NADPH + Oxygen => 4-hydroxy-atorvastatin-lactone / para-hydroxy-atorvastatin lactone + H2O + NADP+ in the endoplasmic_reticulum. Oxidation of atorvastatin lactone to 4-hydroxy-atorvastatin-lactone in hepatocytes, encoded by Cyp3a25.
- atorvastatin-lactone + H+ + NADPH + Oxygen => 4-hydroxy-atorvastatin-lactone / para-hydroxy-atorvastatin lactone + H2O + NADP+ in the endoplasmic_reticulum. Oxidation of atorvastatin lactone to 4-hydroxy-atorvastatin-lactone in hepatocytes, encoded by Cyp3a13.
- atorvastatin-lactone + H+ + NADPH + Oxygen => 4-hydroxy-atorvastatin-lactone / para-hydroxy-atorvastatin lactone + H2O + NADP+ in the endoplasmic_reticulum. Oxidation of atorvastatin lactone to 4-hydroxy-atorvastatin-lactone in hepatocytes, encoded by Cyp3a16.
- atorvastatin-lactone + H+ + NADPH + Oxygen => 4-hydroxy-atorvastatin-lactone / para-hydroxy-atorvastatin lactone + H2O + NADP+ in the endoplasmic_reticulum. Oxidation of atorvastatin lactone to 4-hydroxy-atorvastatin-lactone in hepatocytes, encoded by Cyp3a44.
- atorvastatin-lactone + H+ + NADPH + Oxygen => 4-hydroxy-atorvastatin-lactone / para-hydroxy-atorvastatin lactone + H2O + NADP+ in the endoplasmic_reticulum. Oxidation of atorvastatin lactone to 4-hydroxy-atorvastatin-lactone in hepatocytes, encoded by Cyp3a11.
- atorvastatin-lactone + H+ + NADPH + Oxygen => 4-hydroxy-atorvastatin-lactone / para-hydroxy-atorvastatin lactone + H2O + NADP+ in the endoplasmic_reticulum. Oxidation of atorvastatin lactone to 4-hydroxy-atorvastatin-lactone in hepatocytes, encoded by Cyp3a59.
- atorvastatin-lactone + H+ + NADPH + Oxygen => 4-hydroxy-atorvastatin-lactone / para-hydroxy-atorvastatin lactone + H2O + NADP+ in the endoplasmic_reticulum. Oxidation of atorvastatin lactone to 4-hydroxy-atorvastatin-lactone in hepatocytes, encoded by Cyp3a57.
- atorvastatin-lactone + H+ + NADPH + Oxygen => 4-hydroxy-atorvastatin-lactone / para-hydroxy-atorvastatin lactone + H2O + NADP+ in the endoplasmic_reticulum. Oxidation of atorvastatin lactone to 4-hydroxy-atorvastatin-lactone in hepatocytes, encoded by Cyp3a41b.
- atorvastatin-lactone + H+ + NADPH + Oxygen => 4-hydroxy-atorvastatin-lactone / para-hydroxy-atorvastatin lactone + H2O + NADP+ in the endoplasmic_reticulum. Oxidation of atorvastatin lactone to 4-hydroxy-atorvastatin-lactone in hepatocytes, encoded by Cyp3a41a.
- atorvastatin-lactone + Uridine-5'-Diphosphate-Glucuronate => atorvastatin-lactone-ether-glucuronide / G3 + H+ + Uridine Diphosphate in the endoplasmic_reticulum. Glucuronidation of atorvastatin lactone to atorvastain lactone ether glucuronide (G3) in hepatocytes, encoded by Ugt1a2.
- atorvastatin-lactone-ether-glucuronide / G3 + H2O => atorvastatin-lactone + D-Glucuronate in the endoplasmic_reticulum. Spontaneous conversion of atorvastain lactone ether glucuronide (G3) to atorvastatin-lactone in hepatocytes, no gene assigned.
- atorvastatin-lactone + Uridine-5'-Diphosphate-Glucuronate => atorvastatin-lactone-ether-glucuronide / G3 + H+ + Uridine Diphosphate in the endoplasmic_reticulum. Glucuronidation of atorvastatin lactone to atorvastain lactone ether glucuronide (G3) in hepatocytes, encoded by Ugt1a5.
- atorvastatin-lactone + Uridine-5'-Diphosphate-Glucuronate => atorvastatin-lactone-ether-glucuronide / G3 + H+ + Uridine Diphosphate in the endoplasmic_reticulum. Glucuronidation of atorvastatin lactone to atorvastain lactone ether glucuronide (G3) in hepatocytes, encoded by Ugt1a1.
- atorvastatin-lactone + Uridine-5'-Diphosphate-Glucuronate => atorvastatin-lactone-ether-glucuronide / G3 + H+ + Uridine Diphosphate in the endoplasmic_reticulum. Glucuronidation of atorvastatin lactone to atorvastain lactone ether glucuronide (G3) in hepatocytes, encoded by Ugt1a9.
- atorvastatin-lactone + Uridine-5'-Diphosphate-Glucuronate => atorvastatin-lactone-ether-glucuronide / G3 + H+ + Uridine Diphosphate in the endoplasmic_reticulum. Glucuronidation of atorvastatin lactone to atorvastain lactone ether glucuronide (G3) in hepatocytes, encoded by Ugt1a10.
- atorvastatin-lactone + Uridine-5'-Diphosphate-Glucuronate => atorvastatin-lactone-ether-glucuronide / G3 + H+ + Uridine Diphosphate in the endoplasmic_reticulum. Glucuronidation of atorvastatin lactone to atorvastain lactone ether glucuronide (G3) in hepatocytes, encoded by Ugt2b35.
- atorvastatin-lactone + Uridine-5'-Diphosphate-Glucuronate => atorvastatin-lactone-ether-glucuronide / G3 + H+ + Uridine Diphosphate in the endoplasmic_reticulum. Glucuronidation of atorvastatin lactone to atorvastain lactone ether glucuronide (G3) in hepatocytes, encoded by Ugt2b36.
- atorvastatin-lactone [endoplasmic_reticulum] => atorvastatin-lactone [cytoplasm]. ATVLACitr (reversible), no gene assigned.
- atorvastatin-lactone [cytoplasm] => atorvastatin-lactone [extracellular]. Passive diffusion of atorvastatin lactone into hepatocytes (reversible), no gene assigned.
- atorvastatin-lactone [extracellular] => atorvastatin-lactone [cytoplasm]. Passive diffusion of atorvastatin lactone into hepatocytes, no gene assigned.
- ATP [cytoplasm] + atorvastatin-lactone [cytoplasm] + H2O [cytoplasm] => ADP [cytoplasm] + atorvastatin-lactone [extracellular] + H+ [cytoplasm] + Orthophosphate [cytoplasm]. Efflux of atorvastatin lactone by P-gp from the enterocytes into lumen, encoded by Abcb1b.
- cerivastatin [cytoplasm] + Bicarbonate [extracellular] => cerivastatin [extracellular] + Bicarbonate [cytoplasm]. Cerivastatin uptake by hepatocytes (reversible), encoded by Slco2b1.
- ATP [cytoplasm] + cerivastatin [extracellular] + H2O [cytoplasm] => ADP [cytoplasm] + cerivastatin [cytoplasm] + H+ [cytoplasm] + Orthophosphate [cytoplasm]. Cerivastatin uptake by hepatocytes by active transport, no gene assigned.
- ATP [cytoplasm] + cerivastatin [cytoplasm] + H2O [cytoplasm] => ADP [cytoplasm] + cerivastatin [extracellular] + H+ [cytoplasm] + Orthophosphate [cytoplasm]. Efflux of cerivastatin by P-gp or BCRP from the enterocytes into lumen, encoded by Abcb1b.
- cerivastatin [extracellular] + Bicarbonate [cytoplasm] => cerivastatin [cytoplasm] + Bicarbonate [extracellular]. Cerivastatin uptake by hepatocytes, encoded by Slco2b1.
- ATP [cytoplasm] + cerivastatin [cytoplasm] + H2O [cytoplasm] => ADP [cytoplasm] + cerivastatin [extracellular] + H+ [cytoplasm] + Orthophosphate [cytoplasm]. Efflux of cerivastatin by P-gp or BCRP from the enterocytes into lumen, encoded by Abcg2.
- cerivastatin [extracellular] => cerivastatin [cytoplasm]. Cerivastatin uptake by enterocytes, no gene assigned.
- cerivastatin [cytoplasm] => cerivastatin [endoplasmic_reticulum]. CRVSitr, no gene assigned.
- cerivastatin + H+ + NADPH + Oxygen => cerivastatin-M23 + H2O + NADP+ in the endoplasmic_reticulum. Hydroxylation of cerivastatin to M23 in hepatocytes, encoded by Cyp2c38.
- cerivastatin-M23 + Uridine-5'-Diphosphate-Glucuronate => cerivastatin-M23-glucuronide + H+ + Uridine Diphosphate in the endoplasmic_reticulum. Glucuronidation of cerivastatin-M23, encoded by Ugt1a1.
- cerivastatin-M23-glucuronide + H2O => cerivastatin-M23 + D-Glucuronate in the endoplasmic_reticulum. Beta-glucuronidase of cerivastatin-M23-glucuronide to M23 form, encoded by Gusb.
- cerivastatin-M23 + Uridine-5'-Diphosphate-Glucuronate => cerivastatin-M23-glucuronide + H+ + Uridine Diphosphate in the endoplasmic_reticulum. Glucuronidation of cerivastatin-M23, encoded by Ugt1a2.
- cerivastatin + H+ + NADPH + Oxygen => cerivastatin-M23 + H2O + NADP+ in the endoplasmic_reticulum. Hydroxylation of cerivastatin to M23 in hepatocytes, encoded by Cyp2c29.
- cerivastatin + H+ + NADPH + Oxygen => cerivastatin-M23 + H2O + NADP+ in the endoplasmic_reticulum. Hydroxylation of cerivastatin to M23 in hepatocytes, encoded by Cyp2c39.
- cerivastatin [endoplasmic_reticulum] => cerivastatin [cytoplasm]. CRVSitr (reversible), no gene assigned.
- cerivastatin [cytoplasm] => cerivastatin [extracellular]. Cerivastatin uptake by enterocytes (reversible), no gene assigned.
- fluvastatin [cytoplasm] + Bicarbonate [extracellular] => fluvastatin [extracellular] + Bicarbonate [cytoplasm]. Uptake of fluvastatin by enterocytes (reversible), encoded by Slco2b1.
- fluvastatin [extracellular] => fluvastatin [cytoplasm]. Efflux of fluvastatin from enterocytes into portal blood (reversible), no gene assigned.
- ATP + CoA + fluvastatin => AMP + fluvastatin-CoA form + Diphosphate in the cytoplasm. FVSCOAhc, no gene assigned.
- fluvastatin-CoA form [cytoplasm] => fluvastatin-CoA form [peroxisome]. FVSCOAitx, no gene assigned.
- fluvastatin-CoA form [peroxisome] => fluvastatin-CoA form [cytoplasm]. FVSCOAitx (reversible), no gene assigned.
- fluvastatin [cytoplasm] => fluvastatin [endoplasmic_reticulum]. FVSitr, no gene assigned.
- fluvastatin + H+ + NADPH + Oxygen => 5-hydroxy-fluvastatin + H2O + NADP+ in the endoplasmic_reticulum. Oxidation of fluvastatin to 5-hydroxy-fluvastatin in hepatocytes, encoded by Cyp2c66.
- 5-hydroxy-fluvastatin + Uridine-5'-Diphosphate-Glucuronate => 5-hydroxy-fluvastatin-glucuronide + H+ + Uridine Diphosphate in the endoplasmic_reticulum. Glucuronidation of 5-hydroxy-fluvastatin, no gene assigned.
- 5-hydroxy-fluvastatin-glucuronide [endoplasmic_reticulum] => 5-hydroxy-fluvastatin-glucuronide [cytoplasm]. 5OHFVSGLUitr (reversible), no gene assigned.
- 5-hydroxy-fluvastatin-glucuronide [cytoplasm] => 5-hydroxy-fluvastatin-glucuronide [endoplasmic_reticulum]. 5OHFVSGLUitr, no gene assigned.
- 5-hydroxy-fluvastatin-glucuronide [cytoplasm] => 5-hydroxy-fluvastatin-glucuronide [extracellular]. Exit of 5-hydroxy-fluvastatin-glucuronide into hepatic vein for excretion in urine, no gene assigned.
- 5-hydroxy-fluvastatin-glucuronide [extracellular] => 5-hydroxy-fluvastatin-glucuronide [cytoplasm]. Exit of 5-hydroxy-fluvastatin-glucuronide into hepatic vein for excretion in urine (reversible), no gene assigned.
- 5-hydroxy-fluvastatin [endoplasmic_reticulum] => 5-hydroxy-fluvastatin [cytoplasm]. 5OHFVSitr, no gene assigned.
- 5-hydroxy-fluvastatin [cytoplasm] => 5-hydroxy-fluvastatin [endoplasmic_reticulum]. 5OHFVSitr (reversible), no gene assigned.
- 5-hydroxy-fluvastatin + Uridine-5'-Diphosphate-Glucuronate => 6-hydroxy-fluvastatin-glucuronide + H+ + Uridine Diphosphate in the endoplasmic_reticulum. Glucuronidation of 6-hydroxy-fluvastatin, no gene assigned.
- 6-hydroxy-fluvastatin-glucuronide [endoplasmic_reticulum] => 6-hydroxy-fluvastatin-glucuronide [cytoplasm]. 6OHFVSGLUitr (reversible), no gene assigned.
- 6-hydroxy-fluvastatin-glucuronide [cytoplasm] => 6-hydroxy-fluvastatin-glucuronide [endoplasmic_reticulum]. 6OHFVSGLUitr, no gene assigned.
- 6-hydroxy-fluvastatin-glucuronide [cytoplasm] => 6-hydroxy-fluvastatin-glucuronide [extracellular]. Exit of 6-hydroxy-fluvastatin-glucuronide into hepatic vein for excretion in urine, no gene assigned.
- 6-hydroxy-fluvastatin-glucuronide [extracellular] => 6-hydroxy-fluvastatin-glucuronide [cytoplasm]. Exit of 6-hydroxy-fluvastatin-glucuronide into hepatic vein for excretion in urine (reversible), no gene assigned.
- 5-hydroxy-fluvastatin [cytoplasm] + ATP [cytoplasm] + H2O [cytoplasm] => 5-hydroxy-fluvastatin [extracellular] + ADP [cytoplasm] + H+ [cytoplasm] + Orthophosphate [cytoplasm]. Efflux of 5-hydroxy-fluvastatin into bile for excretion into faeces, no gene assigned.
- fluvastatin + H+ + NADPH + Oxygen => 5-hydroxy-fluvastatin + H2O + NADP+ in the endoplasmic_reticulum. Oxidation of fluvastatin to 5-hydroxy-fluvastatin in hepatocytes, encoded by Cyp3a41b.
- fluvastatin + H+ + NADPH + Oxygen => 5-hydroxy-fluvastatin + H2O + NADP+ in the endoplasmic_reticulum. Oxidation of fluvastatin to 5-hydroxy-fluvastatin in hepatocytes, encoded by Cyp2c38.
- fluvastatin + H+ + NADPH + Oxygen => 5-hydroxy-fluvastatin + H2O + NADP+ in the endoplasmic_reticulum. Oxidation of fluvastatin to 5-hydroxy-fluvastatin in hepatocytes, encoded by Cyp2c29.
- fluvastatin + H+ + NADPH + Oxygen => 5-hydroxy-fluvastatin + H2O + NADP+ in the endoplasmic_reticulum. Oxidation of fluvastatin to 5-hydroxy-fluvastatin in hepatocytes, encoded by Cyp2c39.
- fluvastatin + H+ + NADPH + Oxygen => 5-hydroxy-fluvastatin + H2O + NADP+ in the endoplasmic_reticulum. Oxidation of fluvastatin to 5-hydroxy-fluvastatin in hepatocytes, encoded by Cyp2d22.
- fluvastatin + H+ + NADPH + Oxygen => 5-hydroxy-fluvastatin + H2O + NADP+ in the endoplasmic_reticulum. Oxidation of fluvastatin to 5-hydroxy-fluvastatin in hepatocytes, encoded by Cyp2c65.
- fluvastatin + H+ + NADPH + Oxygen => 5-hydroxy-fluvastatin + H2O + NADP+ in the endoplasmic_reticulum. Oxidation of fluvastatin to 5-hydroxy-fluvastatin in hepatocytes, encoded by Cyp3a25.
- fluvastatin + H+ + NADPH + Oxygen => 5-hydroxy-fluvastatin + H2O + NADP+ in the endoplasmic_reticulum. Oxidation of fluvastatin to 5-hydroxy-fluvastatin in hepatocytes, encoded by Cyp3a13.
- fluvastatin + H+ + NADPH + Oxygen => 5-hydroxy-fluvastatin + H2O + NADP+ in the endoplasmic_reticulum. Oxidation of fluvastatin to 5-hydroxy-fluvastatin in hepatocytes, encoded by Cyp3a16.
- fluvastatin + H+ + NADPH + Oxygen => 5-hydroxy-fluvastatin + H2O + NADP+ in the endoplasmic_reticulum. Oxidation of fluvastatin to 5-hydroxy-fluvastatin in hepatocytes, encoded by Cyp3a44.
- fluvastatin + H+ + NADPH + Oxygen => 5-hydroxy-fluvastatin + H2O + NADP+ in the endoplasmic_reticulum. Oxidation of fluvastatin to 5-hydroxy-fluvastatin in hepatocytes, encoded by Cyp3a11.
- fluvastatin + H+ + NADPH + Oxygen => 5-hydroxy-fluvastatin + H2O + NADP+ in the endoplasmic_reticulum. Oxidation of fluvastatin to 5-hydroxy-fluvastatin in hepatocytes, encoded by Cyp3a59.
- fluvastatin + H+ + NADPH + Oxygen => 5-hydroxy-fluvastatin + H2O + NADP+ in the endoplasmic_reticulum. Oxidation of fluvastatin to 5-hydroxy-fluvastatin in hepatocytes, encoded by Cyp3a57.
- fluvastatin + H+ + NADPH + Oxygen => 6-hydroxy-fluvastatin + H2O + NADP+ in the endoplasmic_reticulum. Oxidation of fluvastatin to 6-hydroxy-fluvastatin in hepatocytes, encoded by Cyp2c66.
- 6-hydroxy-fluvastatin [endoplasmic_reticulum] => 6-hydroxy-fluvastatin [cytoplasm]. 6OHFVSitr (reversible), no gene assigned.
- 6-hydroxy-fluvastatin [cytoplasm] => 6-hydroxy-fluvastatin [endoplasmic_reticulum]. 6OHFVSitr, no gene assigned.
- 6-hydroxy-fluvastatin [cytoplasm] + ATP [cytoplasm] + H2O [cytoplasm] => 6-hydroxy-fluvastatin [extracellular] + ADP [cytoplasm] + H+ [cytoplasm] + Orthophosphate [cytoplasm]. Efflux of 6-hydroxy-fluvastatin into bile for excretion into faeces, no gene assigned.
- fluvastatin + H+ + NADPH + Oxygen => 6-hydroxy-fluvastatin + H2O + NADP+ in the endoplasmic_reticulum. Oxidation of fluvastatin to 6-hydroxy-fluvastatin in hepatocytes, encoded by Cyp2c65.
- fluvastatin + Uridine-5'-Diphosphate-Glucuronate => fluvstatin-glucuronide + H+ + Uridine Diphosphate in the endoplasmic_reticulum. Glucuronidation of fluvastatin, no gene assigned.
- fluvstatin-glucuronide => D-Glucuronate + trans-lactone-fluvastatin in the endoplasmic_reticulum. Spontaneous conversion of glucuronide to trans-lactone-fluvastatin in hepatocytes, no gene assigned.
- H2O + trans-lactone-fluvastatin => fluvastatin in the endoplasmic_reticulum. Hydrolysis of lactone to fluvastatin in hepatocytes, no gene assigned.
- fluvastatin [endoplasmic_reticulum] => fluvastatin [cytoplasm]. FVSitr (reversible), no gene assigned.
- fluvastatin [cytoplasm] => fluvastatin [peroxisome]. FVSitx, no gene assigned.
- CoA + fluvastatin + H2O + NAD+ => Acetyl Coenzyme A + deoxy-fluvastatin-dinor + Hydrogen Peroxide + H+ + NADH in the peroxisome. Formation of deoxy-fluvastatin-dinor, encoded by Acox1.
- deoxy-fluvastatin-dinor [peroxisome] => deoxy-fluvastatin-dinor [cytoplasm]. DEOXFVSitx (reversible), no gene assigned.
- deoxy-fluvastatin-dinor [cytoplasm] => deoxy-fluvastatin-dinor [peroxisome]. DEOXFVSitx, no gene assigned.
- deoxy-fluvastatin-dinor [cytoplasm] => deoxy-fluvastatin-dinor [extracellular]. Exit of deoxy-fluvastatin-dinor into hepatic vein for excretion in urine, no gene assigned.
- deoxy-fluvastatin-dinor [extracellular] => deoxy-fluvastatin-dinor [cytoplasm]. Exit of deoxy-fluvastatin-dinor into hepatic vein for excretion in urine (reversible), no gene assigned.
- CoA + fluvastatin + H2O + NAD+ => Acetyl Coenzyme A + deoxy-fluvastatin-dinor + Hydrogen Peroxide + H+ + NADH in the peroxisome. Formation of deoxy-fluvastatin-dinor, encoded by Ehhadh.
- CoA + fluvastatin + H2O + NAD+ => Acetyl Coenzyme A + deoxy-fluvastatin-dinor + Hydrogen Peroxide + H+ + NADH in the peroxisome. Formation of deoxy-fluvastatin-dinor, encoded by Hsd17b4.
- CoA + fluvastatin + H2O + NAD+ => Acetyl Coenzyme A + deoxy-fluvastatin-dinor + Hydrogen Peroxide + H+ + NADH in the peroxisome. Formation of deoxy-fluvastatin-dinor, encoded by Acaa1b.
- fluvastatin [peroxisome] => fluvastatin [cytoplasm]. FVSitx (reversible), no gene assigned.
- ATP [cytoplasm] + fluvastatin [cytoplasm] + H2O [cytoplasm] => ADP [cytoplasm] + fluvastatin [extracellular] + H+ [cytoplasm] + Orthophosphate [cytoplasm]. Efflux of fluvastatin into bile for excretion into faeces, no gene assigned.
- fluvastatin [extracellular] + Bicarbonate [cytoplasm] => fluvastatin [cytoplasm] + Bicarbonate [extracellular]. Uptake of fluvastatin by enterocytes, encoded by Slco2b1.
- fluvastatin [cytoplasm] => fluvastatin [extracellular]. Efflux of fluvastatin from enterocytes into portal blood, no gene assigned.
- fluvastatin => threo-isomer of fluvastain in the cytoplasm. Threo isomer formation of fluvastatin, no gene assigned.
- threo-isomer of fluvastain [cytoplasm] => threo-isomer of fluvastain [extracellular]. Exit of threo-isomer of fluvastain into hepatic vein for excretion in urine, no gene assigned.
- threo-isomer of fluvastain [extracellular] => threo-isomer of fluvastain [cytoplasm]. Exit of threo-isomer of fluvastain into hepatic vein for excretion in urine (reversible), no gene assigned.
- Bicarbonate [extracellular] + pitavastatin [cytoplasm] => Bicarbonate [cytoplasm] + pitavastatin [extracellular]. Uptake of pitavastatin by enterocytes (reversible), encoded by Slco1a5.
- Bicarbonate [cytoplasm] + pitavastatin [extracellular] => Bicarbonate [extracellular] + pitavastatin [cytoplasm]. Uptake of pitavastatin by enterocytes, encoded by Slco1a5.
- Bicarbonate [extracellular] + pitavastatin [cytoplasm] => Bicarbonate [cytoplasm] + pitavastatin [extracellular]. Uptake of pitavastatin by enterocytes (reversible), encoded by Slco2b1.
- Bicarbonate [cytoplasm] + pitavastatin [extracellular] => Bicarbonate [extracellular] + pitavastatin [cytoplasm]. Uptake of pitavastatin by enterocytes, encoded by Slco2b1.
- Bicarbonate [extracellular] + pravastatin [cytoplasm] => Bicarbonate [cytoplasm] + pravastatin [extracellular]. Uptake of pravastatin by enterocytes (reversible), encoded by Slco2b1.
- Bicarbonate [cytoplasm] + pravastatin [extracellular] => Bicarbonate [extracellular] + pravastatin [cytoplasm]. Uptake of pravastatin by enterocytes, encoded by Slco2b1.
- Bicarbonate [extracellular] + rosuvastatin [cytoplasm] => Bicarbonate [cytoplasm] + rosuvastatin [extracellular]. Uptake of rosuvastatin by enterocytes (reversible), encoded by Slco1a5.
- Bicarbonate [cytoplasm] + rosuvastatin [extracellular] => Bicarbonate [extracellular] + rosuvastatin [cytoplasm]. Uptake of rosuvastatin by enterocytes, encoded by Slco1a5.
- Bicarbonate [extracellular] + rosuvastatin [cytoplasm] => Bicarbonate [cytoplasm] + rosuvastatin [extracellular]. Uptake of rosuvastatin by enterocytes (reversible), encoded by Slco2b1.
- Bicarbonate [cytoplasm] + rosuvastatin [extracellular] => Bicarbonate [extracellular] + rosuvastatin [cytoplasm]. Uptake of rosuvastatin by enterocytes, encoded by Slco2b1.
- Bicarbonate [extracellular] + simvastatin lactone form [cytoplasm] => Bicarbonate [cytoplasm] + simvastatin lactone form [extracellular]. Uptake of simvastatin by hepatocytes (reversible), encoded by Slco2b1.
- Bicarbonate [cytoplasm] + simvastatin lactone form [extracellular] => Bicarbonate [extracellular] + simvastatin lactone form [cytoplasm]. Uptake of simvastatin by hepatocytes, encoded by Slco2b1.
- Bicarbonate [extracellular] + Torasemide [cytoplasm] => Bicarbonate [cytoplasm] + Torasemide [extracellular]. Uptake of torasemide into enterocytes via antiport (reversible), no gene assigned.
- Bicarbonate [cytoplasm] + Torasemide [extracellular] => Bicarbonate [extracellular] + Torasemide [cytoplasm]. Uptake of torasemide into enterocytes via antiport, no gene assigned.
- Chloride [extracellular] + Torasemide [cytoplasm] => Chloride [cytoplasm] + Torasemide [extracellular]. Efflux of Torasemide into hepatic vein, no gene assigned.
- Chloride [cytoplasm] + Losartan-E3174/ losartan-M6 [extracellular] => Chloride [extracellular] + Losartan-E3174/ losartan-M6 [cytoplasm]. Uptake of Losartan-E3174 into hepatocytes, no gene assigned.
- Chloride [extracellular] + Losartan-E3174/ losartan-M6 [cytoplasm] => Chloride [cytoplasm] + Losartan-E3174/ losartan-M6 [extracellular]. Uptake of Losartan-E3174 into hepatocytes (reversible), no gene assigned.
- Chloride [cytoplasm] + Losartan-N2-glucuronide / Losartan-M7 [extracellular] => Chloride [extracellular] + Losartan-N2-glucuronide / Losartan-M7 [cytoplasm]. Uptake of Losartan-N2-glucuronide / Losartan-M7 into hepatocytes, no gene assigned.
- Chloride [extracellular] + Losartan-N2-glucuronide / Losartan-M7 [cytoplasm] => Chloride [cytoplasm] + Losartan-N2-glucuronide / Losartan-M7 [extracellular]. Uptake of Losartan-N2-glucuronide / Losartan-M7 into hepatocytes (reversible), no gene assigned.
- Chloride [cytoplasm] + Losartan [extracellular] => Chloride [extracellular] + Losartan [cytoplasm]. Uptake of losartan via antiport into enterocytes, no gene assigned.
- Chloride [extracellular] + Losartan [cytoplasm] => Chloride [cytoplasm] + Losartan [extracellular]. Uptake of losartan via antiport into enterocytes (reversible), no gene assigned.
- Chloride [cytoplasm] + Torasemide-M1 [extracellular] => Chloride [extracellular] + Torasemide-M1 [cytoplasm]. Efflux of Torasemide-M1 into hepatic vein (reversible), no gene assigned.
- Chloride [extracellular] + Torasemide-M1 [cytoplasm] => Chloride [cytoplasm] + Torasemide-M1 [extracellular]. Efflux of Torasemide-M1 into hepatic vein, no gene assigned.
- Chloride [cytoplasm] + Torasemide-M3 [extracellular] => Chloride [extracellular] + Torasemide-M3 [cytoplasm]. Efflux of Torasemide-M3 into hepatic vein (reversible), no gene assigned.
- Chloride [extracellular] + Torasemide-M3 [cytoplasm] => Chloride [cytoplasm] + Torasemide-M3 [extracellular]. Efflux of Torasemide-M3 into hepatic vein, no gene assigned.
- Chloride [cytoplasm] + Torasemide-M5 [extracellular] => Chloride [extracellular] + Torasemide-M5 [cytoplasm]. Efflux of Torasemide-M5 into hepatic vein (reversible), no gene assigned.
- Chloride [extracellular] + Torasemide-M5 [cytoplasm] => Chloride [cytoplasm] + Torasemide-M5 [extracellular]. Efflux of Torasemide-M5 into hepatic vein, no gene assigned.
- Chloride [cytoplasm] + Torasemide [extracellular] => Chloride [extracellular] + Torasemide [cytoplasm]. Efflux of Torasemide into hepatic vein (reversible), no gene assigned.
- 2-Oxoglutarate [extracellular] + Sodium [cytoplasm] + Torasemide [cytoplasm] => 2-Oxoglutarate [cytoplasm] + Sodium [extracellular] + Torasemide [extracellular]. Uptake of torasemide into hepatocytes via OAT1 (reversible), encoded by Slc22a6.
- 2-Oxoglutarate [cytoplasm] + Sodium [extracellular] + Torasemide [extracellular] => 2-Oxoglutarate [extracellular] + Sodium [cytoplasm] + Torasemide [cytoplasm]. Uptake of torasemide into hepatocytes via OAT1, encoded by Slc22a6.
- Torasemide [cytoplasm] => Torasemide [endoplasmic_reticulum]. TMDitr, no gene assigned.
- H+ + NADPH + Oxygen + Torasemide => H2O + NADP+ + Torasemide-M1 in the endoplasmic_reticulum. Tolyl methylhydroxylation of torasemide in hepatocytes, encoded by Cyp2c66.
- Torasemide-M1 [endoplasmic_reticulum] => Torasemide-M1 [cytoplasm]. TMDM1itr, no gene assigned.
- Torasemide-M1 [cytoplasm] => Torasemide-M1 [endoplasmic_reticulum]. TMDM1itr (reversible), no gene assigned.
- Oxygen + Torasemide-M1 => H2O + H+ + Torasemide-M5 in the endoplasmic_reticulum. Oxidation of torasemide-M1 to M5 in hepatocytes, encoded by Cyp2c66.
- Torasemide-M5 [endoplasmic_reticulum] => Torasemide-M5 [cytoplasm]. TMDM5itr (reversible), no gene assigned.
- Torasemide-M5 [cytoplasm] => Torasemide-M5 [endoplasmic_reticulum]. TMDM5itr, no gene assigned.
- Oxygen + Torasemide-M1 => H2O + H+ + Torasemide-M5 in the endoplasmic_reticulum. Oxidation of torasemide-M1 to M5 in hepatocytes, encoded by Cyp2c65.
- H+ + NADPH + Oxygen + Torasemide => H2O + NADP+ + Torasemide-M1 in the endoplasmic_reticulum. Tolyl methylhydroxylation of torasemide in hepatocytes, encoded by Cyp2c65.
- H+ + NADPH + Oxygen + Torasemide => H2O + NADP+ + Torasemide-M3 in the endoplasmic_reticulum. Hydroxylation of torasemide to torasemide-M3 in hepatocytes, no gene assigned.
- Torasemide-M3 [endoplasmic_reticulum] => Torasemide-M3 [cytoplasm]. TMDM3itr (reversible), no gene assigned.
- Torasemide-M3 [cytoplasm] => Torasemide-M3 [endoplasmic_reticulum]. TMDM3itr, no gene assigned.
- Torasemide [endoplasmic_reticulum] => Torasemide [cytoplasm]. TMDitr (reversible), no gene assigned.
- Torasemide [cytoplasm] => Torasemide [extracellular]. Uptake of torasemide into enterocytes via diffusion (reversible), no gene assigned.
- Torasemide [extracellular] => Torasemide [cytoplasm]. Uptake of torasemide into enterocytes via diffusion, no gene assigned.
- Losartan [extracellular] => Losartan [cytoplasm]. Uptake of losartan via diffusion into enterocytes, no gene assigned.
- Losartan [cytoplasm] => Losartan [endoplasmic_reticulum]. LSTNitr, no gene assigned.
- Losartan + Oxygen => H2O + H+ + Losartan-E3174/ losartan-M6 in the endoplasmic_reticulum. Oxidation of losartan to active metabolite EXP3174 (M6) in hepatocytes, encoded by Cyp2c66.
- Losartan-E3174/ losartan-M6 [endoplasmic_reticulum] => Losartan-E3174/ losartan-M6 [cytoplasm]. LST4EXPitr, no gene assigned.
- Losartan-E3174/ losartan-M6 [cytoplasm] => Losartan-E3174/ losartan-M6 [extracellular]. Uptake of Losartan-E3174 into hepatocytes via diffusion (reversible), no gene assigned.
- Losartan-E3174/ losartan-M6 [extracellular] => Losartan-E3174/ losartan-M6 [cytoplasm]. Uptake of Losartan-E3174 into hepatocytes via diffusion, no gene assigned.
- Losartan-E3174/ losartan-M6 [cytoplasm] => Losartan-E3174/ losartan-M6 [endoplasmic_reticulum]. LST4EXPitr (reversible), no gene assigned.
- Losartan-E3174/ losartan-M6 + Uridine-5'-Diphosphate-Glucuronate => Losartan-M4 (glucuronide derivative) + Uridine Diphosphate in the endoplasmic_reticulum. Glucuronidation of losartan-M6 to losartan-M4 in hepatocytes, no gene assigned.
- Losartan-M4 (glucuronide derivative) [endoplasmic_reticulum] => Losartan-M4 (glucuronide derivative) [cytoplasm]. LSTNM4itr (reversible), no gene assigned.
- Losartan-M4 (glucuronide derivative) [cytoplasm] => Losartan-M4 (glucuronide derivative) [endoplasmic_reticulum]. LSTNM4itr, no gene assigned.
- Losartan-M4 (glucuronide derivative) [cytoplasm] => Losartan-M4 (glucuronide derivative) [extracellular]. Efflux of Losartan-M4 (glucuronide derivative) into hepatic vein, no gene assigned.
- Losartan-M4 (glucuronide derivative) [extracellular] => Losartan-M4 (glucuronide derivative) [cytoplasm]. Efflux of Losartan-M4 (glucuronide derivative) into hepatic vein (reversible), no gene assigned.
- Losartan + Oxygen => H2O + H+ + Losartan-E3174/ losartan-M6 in the endoplasmic_reticulum. Oxidation of losartan to active metabolite EXP3174 (M6) in hepatocytes, encoded by Cyp3a41b.
- Losartan + Oxygen => H2O + H+ + Losartan-E3174/ losartan-M6 in the endoplasmic_reticulum. Oxidation of losartan to active metabolite EXP3174 (M6) in hepatocytes, encoded by Cyp2c65.
- Losartan + Oxygen => H2O + H+ + Losartan-E3174/ losartan-M6 in the endoplasmic_reticulum. Oxidation of losartan to active metabolite EXP3174 (M6) in hepatocytes, encoded by Cyp3a25.
- Losartan + Oxygen => H2O + H+ + Losartan-E3174/ losartan-M6 in the endoplasmic_reticulum. Oxidation of losartan to active metabolite EXP3174 (M6) in hepatocytes, encoded by Cyp3a13.
- Losartan + Oxygen => H2O + H+ + Losartan-E3174/ losartan-M6 in the endoplasmic_reticulum. Oxidation of losartan to active metabolite EXP3174 (M6) in hepatocytes, encoded by Cyp3a16.
- Losartan + Oxygen => H2O + H+ + Losartan-E3174/ losartan-M6 in the endoplasmic_reticulum. Oxidation of losartan to active metabolite EXP3174 (M6) in hepatocytes, encoded by Cyp3a44.
- Losartan + Oxygen => H2O + H+ + Losartan-E3174/ losartan-M6 in the endoplasmic_reticulum. Oxidation of losartan to active metabolite EXP3174 (M6) in hepatocytes, encoded by Cyp3a11.